Sphingolipid metabolism in Gardnerella vaginalis
Subsystem of 2702.505 (emmamglass/bacterialvaginosis_interactions), a genome-scale metabolic model of Gardnerella vaginalis. It holds 6 reactions and 5 genes.
The model file names no subsystems; reactions are grouped by the subsystem or pathway that their identifiers have in BiGG, VMH, KEGG or MetaCyc, so a group may be only a fragment of its pathway.
Gene identifiers with a prefix, such as lrs:PX52LOC_03356, appear to be sequence matches in KEGG and can belong to other species.

1. R06099 (rxn15402_c), EC 3.2.1.23
   LacCer + H2O <-> alpha-D-Galactose + Glucocerebroside  (cytosol)
   Genes: lrs:PX52LOC_03356 or gvg:HMPREF0421_20100 or alus:STSP2_02529

2. Sulfatide sulfohydrolase (rxn06798_c), EC 3.1.6.1, 3.1.6.8
   Sulfatide + H2O <-> Sulfate + H+ + Cerebroside  (cytosol)
   Genes: vir:X953_15095

3. Acylneuraminyl hydrolase (rxn15443_c), EC 3.2.1.18
   Cerebroside + 5-acetamido-3,5-dideoxy-D-glycero-beta-D-galacto-non-2-ulopyranosonate <-> GM4 + H2O  (cytosol)
   Genes: gvg:HMPREF0421_20186

4. 3-oxosphinganine synthetase (rxn27106_c), EC 2.3.1.50
   L-Serine + H+ + Palmitoyl-CoA <-> 3-Dehydrosphinganine + CoA + CO2  (cytosol)

5. Sphinganine:NADP+ 3-oxidoreductase (rxn02134_c), EC 1.1.1.102
   NADP + Sphinganine <-> NADPH + H+ + 3-Dehydrosphinganine  (cytosol)

6. ATP:sphinganine 1-phosphotransferase (rxn02133_c), EC 2.7.1.91
   Sphinganine + ATP <-> Sphinganine 1-phosphate + ADP + H+  (cytosol)